Valine, leucine, and isoleucine metabolism in Salmonella enterica subsp enterica serovar Newport str Henan 3
Subsystem of AGORA2 Salmonella enterica subsp enterica serovar Newport str Henan 3, a genome-scale metabolic model of Salmonella enterica subsp enterica serovar Newport str Henan 3, version 2.01. It holds 34 reactions and 40 genes.

- 2 isobutyryl-CoA(4-) + O2 → 2 2-Methylprop-2-enoyl-CoA + 2 H2O in the cytosol. acyl-CoA dehydrogenase (Isobutiryl-CoA) (EC 1.3.8.1), encoded by G208_RS41945.
- FAD + isobutyryl-CoA(4-) ⇌ 2-Methylprop-2-enoyl-CoA + FADH2 in the cytosol. 2-Methylpropanoyl-coa[c]:(acceptor) 2,3-oxidoreductase (EC 1.3.8.1, 1.3.8.7, 1.3.99.12), encoded by G208_RS30775.
- L-leucine ⇌ (3R)-beta-Leucine in the cytosol. (2S)-alpha-Leucine 2,3-aminomutase, encoded by WP_000367601.1 or G208_RS38385.
- (R)-2,3-Dihydroxy-3-methylbutanoate → 3-methyl-2-oxobutanoate + H2O in the cytosol. dihydroxy-acid dehydratase (2,3-dihydroxy-3-methylbutanoate) (EC 4.2.1.9), encoded by 1275975.3.3344.peg or 1275975.3.4495.peg.
- 3-Carboxy-3-hydroxy-4-methylpentanoate + CoA + H+ ⇌ 3-methyl-2-oxobutanoate + Acetyl-CoA + H2O in the cytosol. 3-methyl-2-oxobutanoate synthase (EC 2.3.3.13, 4.1.3.12), encoded by 1275975.3.1993.peg.
- 2-Oxoglutarate + L-valine ⇌ 3-methyl-2-oxobutanoate + L-glutamate in the cytosol. Valine Transaminase (EC 2.6.1.42, 2.6.1.6), encoded by 1275975.3.4494_18.peg.
- Pyruvate + L-valine ⇌ 3-methyl-2-oxobutanoate + L-alanine in the cytosol. Valine-pyruvate aminotransferase, reversible (EC 2.6.1.66), encoded by 1275975.3.3487.peg.
- 2-Oxoglutarate + L-isoleucine ⇌ 3-methyl-2-oxopentanoate + L-glutamate in the cytosol. Isoleucine Transaminase (EC 2.6.1.42), encoded by 1275975.3.4494_18.peg.
- 3-methyl-2-oxopentanoate + CoA + NAD+ → 2-methylbutanoyl-CoA(4-) + CO2 + NADH in the cytosol. 2-oxoisovalerate dehydrogenase (acylating; 3-methyl-2-oxopentanoate) (EC 1.2.1.25), no gene assigned.
- 2-methylbutanoyl-CoA(4-) + FAD ⇌ 2-methylcrotonoyl-CoA(4-) + FADH2 in the cytosol. (S)-2-methylbutanoyl-coa[c]:acceptor 2,3-oxidoreductase (EC 1.3.8.1, 1.3.8.7, 1.3.99.12), encoded by G208_RS30775.
- 2 2-methylbutanoyl-CoA(4-) + O2 → 2 2-methylcrotonoyl-CoA(4-) + 2 H2O in the cytosol. (S)-2-methylbutanoyl-CoA:oxygen 2,3-oxidoreductase (EC 1.3.8.1), encoded by G208_RS41945.
- 2-Oxoglutarate + L-leucine ⇌ 4-methyl-2-oxopentanoate + L-glutamate in the cytosol. Leucine Transaminase (EC 2.6.1.42, 2.6.1.6, 2.6.1.67), encoded by 1275975.3.4494_18.peg.
- 4-methyl-2-oxopentanoate + CoA + NAD+ ⇌ CO2 + Isovaleryl-CoA + NADH in the cytosol. 2-oxoisovalerate dehydrogenase (acylating; 4-methyl-2-oxopentaoate) (EC 1.2.1.25), no gene assigned.
- 3-hydroxy-2-methylpropanoate + NAD+ → 2-methyl-3-oxopropanoate + H+ + NADH in the cytosol. 3 hydroxyisobutyrate dehydrogenase (EC 1.1.1.31), encoded by G208_RS46085 or G208_RS38775.
- D-erythro-3-Methylmalate + NAD+ → 2-Oxobutanoate + CO2 + NADH in the cytosol. (2R,3S)-3-methylmalate:NAD+ oxidoreductase, encoded by 1275975.3.1992.peg.
- 2-Oxobutanoate + Hydroxy ethyl Thiamin diphosphate ⇌ (S)-2-Aceto-2-hydroxybutanoate + Thiamine diphosphate in the cytosol. (S)-2-Aceto-2-hydroxybutanoate pyruvate-lyase (carboxylating) (EC 2.2.1.6), encoded by 1275975.3.1995_6.peg or 1275975.3.1996_7.peg or 1275975.3.3620_7.peg or 1275975.3.3621_6.peg or 1275975.3.4492_6.peg or 1275975.3.4493_7.peg.
- (S)-2-Aceto-2-hydroxybutanoate ⇌ (R)-3-Hydroxy-3-methyl-2-oxopentanoate in the cytosol. (S)-2-Aceto-2-hydroxybutanoate isomerase (EC 1.1.1.86, 5.4.99.3), encoded by (WP_000024942.1 or G208_RS45735) or (G208_RS45735 or WP_000024942.1).
- (R)-2,3-Dihydroxy-3-methylpentanoate + NADP+ ⇌ (R)-3-Hydroxy-3-methyl-2-oxopentanoate + H+ + NADPH in the cytosol. (R)-2,3-Dihydroxy-3-methylpentanoate:NADP+ oxidoreductase (EC 1.1.1.86), encoded by (WP_000024942.1 or G208_RS45735) or (G208_RS45735 or WP_000024942.1).
- (S)-2-Aceto-2-hydroxybutanoate + H+ + NADPH ⇌ (R)-2,3-Dihydroxy-3-methylpentanoate + NADP+ in the cytosol. ketol-acid reductoisomerase (2-Acetolactate) (EC 1.1.1.86), encoded by 1275975.3.4500.peg.
- (R)-2,3-Dihydroxy-3-methylpentanoate → 3-methyl-2-oxopentanoate + H2O in the cytosol. Dihydroxy-acid dehydratase (2,3-dihydroxy-3-methylpentanoate) (EC 4.2.1.9), encoded by 1275975.3.3344.peg or 1275975.3.4495.peg.
- H+ + Pyruvate + Thiamine diphosphate → CO2 + Hydroxy ethyl Thiamin diphosphate in the cytosol. pyruvatethiamin diphosphate acetaldehydetransferase (EC 2.2.1.6), encoded by G208_RS38865 or ((G208_RS45695 or G208_RS33955 or G208_RS41600) and (G208_RS33960 or G208_RS45700 or G208_RS41595 or WP_001563086.1)) or G208_RS34140 or WP_000168439.1 or G208_RS38865.
- (S)-2-Acetolactate + Thiamine diphosphate ⇌ Hydroxy ethyl Thiamin diphosphate + Pyruvate in the cytosol. 2-Acetolactate pyruvate-lyase (carboxylating) (EC 2.2.1.6), encoded by 1275975.3.1995_6.peg or 1275975.3.1996_7.peg or 1275975.3.3620_7.peg or 1275975.3.3621_6.peg or 1275975.3.4492_6.peg or 1275975.3.4493_7.peg.
- H+ + 2 Pyruvate → (S)-2-Acetolactate + CO2 in the cytosol. acetolactate synthase (EC 2.2.1.6), encoded by WP_000168439.1.
- (S)-2-Acetolactate ⇌ 2-Oxo-3-hydroxyisovalerate in the cytosol. (S)-2-Acetolactate isomerase (EC 5.4.99.3, 1.1.1.86), encoded by 1275975.3.4500.peg.
- (R)-2,3-Dihydroxy-3-methylbutanoate + NADP+ ⇌ 2-Oxo-3-hydroxyisovalerate + H+ + NADPH in the cytosol. ketol-acid reductoisomerase (2,3-dihydroxy-3-methylbutanoate) (EC 1.1.1.86), encoded by 1275975.3.4500.peg.
- (R)-2,3-Dihydroxy-3-methylbutanoate + NADP+ ⇌ (S)-2-Acetolactate + H+ + NADPH in the cytosol. ketol-acid reductoisomerase (2,3-dihydroxy-3-methylbutanoate) (EC 1.1.1.86), encoded by 1275975.3.4500.peg.
- S-Acetyldihydrolipoamide + Thiamine diphosphate → Hydroxy ethyl Thiamin diphosphate + lipoamide in the cytosol. Lipoamide synthase (EC 1.2.4.1), encoded by G208_RS34140.
- 3-Carboxy-2-hydroxy-4-methylpentanoate + NAD+ ⇌ 3-Carboxy-4-methyl-2-oxopentanoate + H+ + NADH in the cytosol. 3-isopropylmalate dehydrogenase (EC 1.1.1.85), encoded by 1275975.3.1992.peg.
- 3-Carboxy-4-methyl-2-oxopentanoate + H+ → 4-methyl-2-oxopentanoate + CO2 in the cytosol. 2-Oxo-4-methyl-3-carboxypentanoate decarboxylation (EC 1.1.1.85), no gene assigned.
- 3-Carboxy-2-hydroxy-4-methylpentanoate ⇌ 2-Isopropylmaleate + H2O in the cytosol. 3-isopropylmalate dehydratase (EC 4.2.1.33), encoded by 1275975.3.1990_16.peg or 1275975.3.1991_15.peg or 1275975.3.3718_15.peg or 1275975.3.3719_16.peg.
- 2-Isopropylmaleate + H2O ⇌ 3-Carboxy-3-hydroxy-4-methylpentanoate in the cytosol. 2-isopropylmalate hydratase (EC 4.2.1.33), encoded by 1275975.3.1990_16.peg or 1275975.3.1991_15.peg or 1275975.3.3718_15.peg or 1275975.3.3719_16.peg.
- 2-methylacetoacetyl-CoA(4-) + CoA → Acetyl-CoA + Propanoyl-CoA in the cytosol. 2-Methylacetyl-CoA thiolase (EC 2.3.1.16), encoded by WP_000438778.1 or G208_RS38780 or G208_RS46080 or WP_001248130.1.
- L-erythro-3-Methylmalyl-CoA ⇌ H2O + H+ + Mesaconyl-CoA in the cytosol. (2R,3S)-2-methylmalyl-CoA hydro-lyase (2-methylfumaryl-CoA-forming), encoded by G208_RS46085 or G208_RS38775.
- CoA + NAD+ + Propanal → H+ + NADH + Propanoyl-CoA in the cytosol. methylmalonate-semialdehyde dehydrogenase (propanol) (EC 1.2.1.27), encoded by G208_RS25045.

Genes: WP_000024942.1, G208_RS45735, G208_RS30775, 1275975.3.1993.peg, 1275975.3.1995_6.peg, 1275975.3.1996_7.peg, 1275975.3.3620_7.peg, 1275975.3.3621_6.peg, 1275975.3.4492_6.peg, 1275975.3.4493_7.peg, WP_000168439.1, G208_RS38865, G208_RS45695, G208_RS33955, G208_RS41600, G208_RS33960, G208_RS45700, G208_RS41595, WP_001563086.1, G208_RS34140, G208_RS41945, 1275975.3.4500.peg, WP_000367601.1, G208_RS38385, 1275975.3.3344.peg, 1275975.3.4495.peg, G208_RS46085, G208_RS38775, 1275975.3.4494_18.peg, 1275975.3.1992.peg, 1275975.3.1990_16.peg, 1275975.3.1991_15.peg, 1275975.3.3718_15.peg, 1275975.3.3719_16.peg, WP_000438778.1, G208_RS38780, G208_RS46080, WP_001248130.1, G208_RS25045, 1275975.3.3487.peg